1121947.8 (emmamglass/ProbioticsAndWomensHealth): Selenocompound metabolism
Organism: Helcococcus sueciensis DSM 17243
5 reactions and 12 genes.
The model file names no subsystems; reactions are grouped by the subsystem or pathway that their identifiers have in BiGG, VMH, KEGG or MetaCyc, so a group may be only a fragment of its pathway.
The model names genes by KEGG entries, such as daa:AKL17_2636. These are probably homologs, not this organism's own genes.

1. 5-methyltetrahydropteroyltri-L-glutamate:L-selenohomocysteine Se-methyltransferase, EC 2.1.1.13, 2.1.1.14
   5-Methyltetrahydropteroyltri-L-glutamate + Selenohomocysteine <=> Tetrahydropteroyltri-L-glutamate + Selenomethionine  (cytosol)
   Genes: daa:AKL17_2636

2. Hydrogen selenide:NADP+ oxidoreductase, EC 1.8.1.-, 1.8.1.9
   Selenite + 3 NADPH + 4 H+ <=> Selenide + 3 H2O + 3 NADP  (cytosol)
   Genes: ped:ING2D1G_1393 or elm:ELI_0642 or tum:CBW65_01530 or tnr:Thena_0898

3. methaneselenol:NADP+ oxidoreductase, EC 1.8.1.9
   Methylselenic acid + 2 NADPH + 3 H+ <=> Methaneselenol + 2 H2O + 2 NADP  (cytosol)
   Genes: ped:ING2D1G_1393 or elm:ELI_0642 or tum:CBW65_01530 or tnr:Thena_0898

4. ATP:selenate adenylyltransferase, EC 2.7.7.4
   Selenate + ATP <=> Adenylylselenate + PPi  (cytosol)
   Genes: cac:CA_C0110 or cfus:CYFUS_006199 or aol:S58_11700 or rpe:RPE_1761 or pmob:HG718_01310 or gak:X907_0578

5. Selenocysteine synthase, EC 2.9.1.1
   Selenophosphate + L-Seryl-tRNA(Sec) <=> L-Selenocysteinyl-tRNA(Sec) + Phosphate + 2 H+  (cytosol)
   Genes: erl:AOC36_07550